Organism: Bacteroides stercoris ATCC 43183
Category: Metabolite Pathway / Metabolic
Propagated by homology from SMP0000941

Description:
The sulfur metabolism pathway starts in three possible ways. The first is the uptake of sulfate through an active transport reaction via a sulfate transport system containing an ATP-binding protein which hydrolyses ATP. Sulfate is converted by the sulfate adenylyltransferase enzymatic complex to adenosine phosphosulfate through the addition of adenine from a molecule of ATP, along with one phosphate group. Adenosine phosphosulfate is further converted to phoaphoadenosine phosphosulfate through an ATP hydrolysis and dehydrogenation reaction by the adenylyl-sulfate kinase. Phoaphoadenosine phosphosulfate is finally dehydrogenated and converted to sulfite by phosphoadenosine phosphosulfate reductase. This reaction requires magnesium, and adenosine 3',5'-diphosphate is the bi-product. A thioredoxin is also oxidized. Sulfite can also be produced from the dehydrogenation of cyanide along with the conversion of thiosulfate to thiocyanate by the thiosulfate sulfurtransferase enzymatic complex. Sulfite next undergoes a series of reactions that lead to the production of pyruvic acid, which is a precursor for pathways such as gluconeogenesis. The first reaction in this series is the conversion of sulfite to hydrogen sulfide through hygrogenation and the deoxygenation of sulfite to form a water molecule. The reaction is catalyzed by the sulfite reductase [NADPH] flavoprotein alpha and beta components. Siroheme, 4Fe-4S, flavin mononucleotide, and FAD function as cofactors or prosthetic groups. Hydrogen sulfide next undergoes dehydrogenation in a reversible reaction to form L-Cysteine and acetic acid, via the cysteine synthase complex and the coenzyme pyridoxal 5'-phosphate. L-Cysteine is dehydrogenated and converted to 2-aminoacrylic acid (a bronsted acid) and hydrogen sulfide(which may be reused) by a larger enzymatic complex composed of cysteine synthase A/B, protein malY, cystathionine-β-lyase, and tryptophanase, along with the coenzyme pyridoxal 5'-phosphate. 2-aminoacrylic acid isomerizes to 2-iminopropanoate, which along with a water molecule and a hydrogen ion is lastly converted to pyruvic acid and ammonium in a spontaneous fashion. The second possible initial starting point for sulfur metabolism is the import of taurine(an alternate sulfur source) into the cytoplasm via the taurine ABC transporter complex. Taurine, oxoglutaric acid, and oxygen are converted to sulfite by the alpha-ketoglutarate-dependent taurine dioxygenase. Carbon dioxide, succinic acid, and aminoacetaldehyde are bi-products of this reaction. Sulfite next enters pyruvic acid synthesis as already described. The third variant of sulfur metabolism starts with the import of an alkyl sulfate, in this case 1-butanesulfonate, into the cytoplasm via an aliphatic sulfonate ABC transporter complex which hydrolyses ATP. 1-butanesulfonate is dehydrogenated and along with oxygen is converted to sulfite and betaine aldehyde by the FMNH2-dependent alkanesulfonate monooxygenase enzyme. Water and flavin mononucleotide(which is used in a subsequent reaction as a prosthetic group) are also produced. Sulfite is next converted to pyruvic acid by the process already described.

Pathway: Sulfur Metabolism (Propanesulfonate) (SMP0419492)